One subsystem of EMBL GEMs Vibrio campbellii ATCC BAA 1116 ATCC BAA 1116 BB120, a genome-scale metabolic model of Vibrio campbellii ATCC BAA 1116 ATCC BAA 1116 BB120: 10 reactions and 7 genes.
The model file names no subsystems; reactions are grouped by the subsystem or pathway that their identifiers have in BiGG, VMH, KEGG or MetaCyc, so a group may be only a fragment of its pathway.

1. Alkaline phosphatase  Dihydroneopterin, EC 3.1.3.1
   2-Amino-4-hydroxy-6-(erythro-1,2,3-trihydroxypropyl)dihydropteridine triphosphate + 3 H2O -> Dihydroneopterin + 2 H+ + 3 Phosphate  (cytosol)
   Genes: WP_012128568.1

2. Glycolaldehyde dehydrogenase, EC 1.2.1.21
   Glycolaldehyde + H2O + Nicotinamide adenine dinucleotide -> Glycolate + 2 H+ + Nicotinamide adenine dinucleotide - reduced  (cytosol)

3. Methylenetetrahydrofolate dehydrogenase (NADP), EC 1.5.1.5
   5,10-Methylenetetrahydrofolate + Nicotinamide adenine dinucleotide phosphate <-> 5,10-Methenyltetrahydrofolate + Nicotinamide adenine dinucleotide phosphate - reduced  (cytosol)
   Genes: folD [WP_005430847_1] or WP_012129485.1

4. Methenyltetrahydrofolate cyclohydrolase, EC 3.5.4.9
   H2O + 5,10-Methenyltetrahydrofolate <-> 10-Formyltetrahydrofolate + H+  (cytosol)
   Genes: folD [WP_005430847_1] or WP_012129485.1

5. Formyltetrahydrofolate deformylase, EC 3.5.1.10
   10-Formyltetrahydrofolate + H2O -> Formate + H+ + 5,6,7,8-Tetrahydrofolate  (cytosol)
   Genes: purU [WP_005428723_1]

6. Formate-tetrahydrofolate ligase, EC 6.3.4.3
   ATP + Formate + 5,6,7,8-Tetrahydrofolate -> 10-Formyltetrahydrofolate + ADP + Phosphate  (cytosol)
   Genes: WP_012129485.1

7. Tetrahydrofolate aminomethyltransferase, EC 2.1.2.10
   H2O + 5,10-Methenyltetrahydrofolate -> 5-Formyltetrahydrofolate + H+  (cytosol)
   Genes: WP_012127183.1

8. Aminomethyltransferase, EC 2.1.2.10
   5-Formyltetrahydrofolate + H+ -> H2O + 5,10-Methenyltetrahydrofolate  (cytosol)
   Genes: WP_012128929.1

9. 5,10-methylenetetrahydrofolate reductase (NADH), EC 1.5.1.20
   2 H+ + 5,10-Methylenetetrahydrofolate + Nicotinamide adenine dinucleotide - reduced -> 5-Methyltetrahydrofolate + Nicotinamide adenine dinucleotide  (cytosol)
   Genes: WP_012126447.1

10. 5,10-methylenetetrahydrofolate reductase (NADH), EC 1.5.1.20
   H+ + 5,10-Methylenetetrahydrofolate + Nicotinamide adenine dinucleotide - reduced -> 5-Methyltetrahydrofolate + Nicotinamide adenine dinucleotide  (cytosol)
   Genes: WP_012126447.1

Subsystem: Folate Metabolism